Lactobacillus ruminis SPM0211 (Tjmoutinho/Lactobacillus): Transport
Organism: Ligilactobacillus ruminis SPM0211
85 reactions and 76 genes.
The model file names no subsystems; reactions are grouped by the subsystem or pathway that their identifiers have in BiGG, VMH, KEGG or MetaCyc, so a group may be only a fragment of its pathway.

1. Urea transport via facilitate diffusion (rxn05667_c)
   Urea [extracellular] <=> Urea [cytosol]
   Genes: 1040964_._3_._peg_._809

2. L-methionine R-oxide transport via ABC system (rxn05614_c)
   H2O [cytosol] + ATP [cytosol] + L-methionine R-oxide [extracellular] => ADP [cytosol] + Phosphate [cytosol] + H+ [cytosol] + L-methionine R-oxide [cytosol]
   Genes: (1040964_._3_._peg_._1055 or 1040964_._3_._peg_._989) and (1040964_._3_._peg_._1056 or 1040964_._3_._peg_._987)

3. Lead (Pb+2) ABC transporter (rxn10344_c)
   H2O [cytosol] + ATP [cytosol] + Pb [cytosol] => ADP [cytosol] + Phosphate [cytosol] + H+ [cytosol] + Pb [extracellular]
   Genes: 1040964_._3_._peg_._1366 or 1040964_._3_._peg_._1625 or 1040964_._3_._peg_._1933

4. glycine transport in/out via proton symport (rxn05582_c), EC 2.A.3.1.-
   Glycine [extracellular] + H+ [extracellular] <=> Glycine [cytosol] + H+ [cytosol]
   Genes: 1040964_._3_._peg_._1020 or 1040964_._3_._peg_._1235 or 1040964_._3_._peg_._718 or 1040964_._3_._peg_._80

5. oligopeptide-transporting ATPase (rxn05542_c), EC 3.6.3.23, 3.A.1.5.-
   H2O [cytosol] + ATP [cytosol] + L-alanylglycine [extracellular] => ADP [cytosol] + Phosphate [cytosol] + H+ [cytosol] + L-alanylglycine [cytosol]
   Genes: (1040964_._3_._peg_._1310 or 1040964_._3_._peg_._947) or (1040964_._3_._peg_._1312 or 1040964_._3_._peg_._949) or (1040964_._3_._peg_._1311 or 1040964_._3_._peg_._946) or (1040964_._3_._peg_._1314 or 1040964_._3_._peg_._1326 or 1040964_._3_._peg_._1657 or 1040964_._3_._peg_._1659 or 1040964_._3_._peg_._177 or 1040964_._3_._peg_._786 or 1040964_._3_._peg_._95 or 1040964_._3_._peg_._950)

6. Dipeptide transport via ABC system (ala-thr) (rxn05545_c), EC 3.A.1.5.-
   H2O [cytosol] + ATP [cytosol] + ala-L-Thr-L [extracellular] => ADP [cytosol] + Phosphate [cytosol] + H+ [cytosol] + ala-L-Thr-L [cytosol]
   Genes: (1040964_._3_._peg_._1310 or 1040964_._3_._peg_._947) or (1040964_._3_._peg_._1312 or 1040964_._3_._peg_._949) or (1040964_._3_._peg_._1311 or 1040964_._3_._peg_._946) or (1040964_._3_._peg_._1314 or 1040964_._3_._peg_._1326 or 1040964_._3_._peg_._1657 or 1040964_._3_._peg_._1659 or 1040964_._3_._peg_._177 or 1040964_._3_._peg_._786 or 1040964_._3_._peg_._95 or 1040964_._3_._peg_._950)

7. Dipeptide transport via ABC system (ala-glu) (rxn05541_c), EC 3.A.1.5.-
   H2O [cytosol] + ATP [cytosol] + ala-L-glu-L [extracellular] => ADP [cytosol] + Phosphate [cytosol] + H+ [cytosol] + ala-L-glu-L [cytosol]
   Genes: (1040964_._3_._peg_._1310 or 1040964_._3_._peg_._947) or (1040964_._3_._peg_._1312 or 1040964_._3_._peg_._949) or (1040964_._3_._peg_._1311 or 1040964_._3_._peg_._946) or (1040964_._3_._peg_._1314 or 1040964_._3_._peg_._1326 or 1040964_._3_._peg_._1657 or 1040964_._3_._peg_._1659 or 1040964_._3_._peg_._177 or 1040964_._3_._peg_._786 or 1040964_._3_._peg_._95 or 1040964_._3_._peg_._950)

8. salicin transport via PEP:Pyr PTS (rxn05647_c)
   Phosphoenolpyruvate [cytosol] + Salicin [extracellular] <=> Pyruvate [cytosol] + Salicin-6P [cytosol]
   Genes: 1040964_._3_._peg_._1674 and 1040964_._3_._peg_._727 and 1040964_._3_._peg_._727 and 1040964_._3_._peg_._727

9. D-glucosamine transport via PEP:Pyr PTS (rxn05569_c)
   Phosphoenolpyruvate [cytosol] + GLUM [extracellular] <=> Pyruvate [cytosol] + D-Glucosamine phosphate [cytosol]
   Genes: 1040964_._3_._peg_._1674

10. D-fructose transport via PEP:Pyr PTS (rxn05560_c)
   Phosphoenolpyruvate [cytosol] + D-Fructose [extracellular] <=> Pyruvate [cytosol] + D-fructose-1-phosphate [cytosol]
   Genes: 1040964_._3_._peg_._1426 and 1040964_._3_._peg_._1426 and 1040964_._3_._peg_._1426 and 1040964_._3_._peg_._1674

11. mannitol transport via PEP:Pyr PTS (rxn05617_c)
   Phosphoenolpyruvate [cytosol] + D-Mannitol [extracellular] <=> Pyruvate [cytosol] + D-mannitol-1-phosphate [cytosol]
   Genes: 1040964_._3_._peg_._1674

12. maltose transport via PEP:Pyr PTS (rxn05607_c)
   Phosphoenolpyruvate [cytosol] + Maltose [extracellular] <=> Pyruvate [cytosol] + maltose-6-phosphate [cytosol]
   Genes: 1040964_._3_._peg_._1674 and 1040964_._3_._peg_._728 and 1040964_._3_._peg_._728

13. sucrose transport via PEP:Pyr PTS (rxn05655_c)
   Phosphoenolpyruvate [cytosol] + Sucrose [extracellular] <=> Pyruvate [cytosol] + 6-Phosphosucrose [cytosol]
   Genes: 1040964_._3_._peg_._1674 and 1040964_._3_._peg_._734 and 1040964_._3_._peg_._734

14. Galactitol transport via PEP:Pyr PTS (rxn05567_c)
   Phosphoenolpyruvate [cytosol] + Dulcose [extracellular] <=> Pyruvate [cytosol] + Galactitol 1-phosphate [cytosol]
   Genes: 1040964_._3_._peg_._1674

15. N-Acetyl-D-glucosamine transport via PEP:Pyr PTS (rxn05485_c)
   Phosphoenolpyruvate [cytosol] + N-Acetyl-D-glucosamine [extracellular] <=> Pyruvate [cytosol] + N-Acetyl-D-glucosamine 6-phosphate [cytosol]
   Genes: 1040964_._3_._peg_._1674

16. arbutin transport via PEP:Pyr PTS (rxn05501_c)
   Phosphoenolpyruvate [cytosol] + Ursin [extracellular] <=> Pyruvate [cytosol] + Arbutin-6P [cytosol]
   Genes: 1040964_._3_._peg_._1674 and 1040964_._3_._peg_._727 and 1040964_._3_._peg_._727 and 1040964_._3_._peg_._727

17. Lactose transport via PEP:Pyr PTS (rxn10865_c)
   Phosphoenolpyruvate [cytosol] + LACT [extracellular] <=> Pyruvate [cytosol] + Lactose-6-phosphate [cytosol]
   Genes: 1040964_._3_._peg_._792 or 1040964_._3_._peg_._791 or 1040964_._3_._peg_._792

18. D-sorbitol transport via PEP:Pyr PTS (rxn10184_c)
   Phosphoenolpyruvate [cytosol] + Sorbitol [extracellular] <=> Pyruvate [cytosol] + Sorbitol 6-phosphate [cytosol]
   Genes: 1040964_._3_._peg_._1674 and 1040964_._3_._peg_._41

19. D-mannose transport via PEP:Pyr PTS (rxn05610_c)
   Phosphoenolpyruvate [cytosol] + D-Mannose [extracellular] <=> Pyruvate [cytosol] + D-mannose-6-phosphate [cytosol]
   Genes: 1040964_._3_._peg_._1665 or ((1040964_._3_._peg_._1661 or 1040964_._3_._peg_._1662 or 1040964_._3_._peg_._1663 or 1040964_._3_._peg_._1832) and (1040964_._3_._peg_._1662 or 1040964_._3_._peg_._1663) and 1040964_._3_._peg_._1664 and 1040964_._3_._peg_._1674)

20. D-glucose transport via PEP:Pyr PTS (rxn05226_c)
   D-Glucose [extracellular] + Phosphoenolpyruvate [cytosol] <=> Pyruvate [cytosol] + D-glucose-6-phosphate [cytosol]
   Genes: 1040964_._3_._peg_._1674 or (1040964_._3_._peg_._728 and 1040964_._3_._peg_._728)

21. trehalose transport via PEP:Pyr PTS (rxn02005_c)
   Phosphoenolpyruvate [cytosol] + TRHL [extracellular] <=> Pyruvate [cytosol] + Trehalose 6-phosphate [cytosol]
   Genes: 1040964_._3_._peg_._1674

22. cellobiose transport via PEP:Pyr PTS (rxn05518_c)
   Phosphoenolpyruvate [cytosol] + CELB [extracellular] <=> Pyruvate [cytosol] + cellobiose 6-phoshate [cytosol]
   Genes: ((1040964_._3_._peg_._1276 or 1040964_._3_._peg_._1557) and (1040964_._3_._peg_._1278 or 1040964_._3_._peg_._1983 or 1040964_._3_._peg_._923 or 1040964_._3_._peg_._929)) or (1040964_._3_._peg_._1277 or 1040964_._3_._peg_._1556)

23. Cadmium-translocating P-type ATPase (rxn05516_c), EC 3.6.3.3, 3.6.3.46, 3.A.3.-.-
   H2O [cytosol] + ATP [cytosol] + Cd2+ [cytosol] => ADP [cytosol] + Phosphate [cytosol] + H+ [cytosol] + Cd2+ [extracellular]
   Genes: 1040964_._3_._peg_._1366 or 1040964_._3_._peg_._1625 or 1040964_._3_._peg_._1933

24. ATP phosphohydrolase (glycerol-3-phosphate-importing) (rxn05158_c), EC 3.6.3.20, 7.6.2.j
   H2O [cytosol] + ATP [cytosol] + Glycerol-3-phosphate [extracellular] => ADP [cytosol] + Phosphate [cytosol] + H+ [cytosol] + Glycerol-3-phosphate [cytosol]
   Genes: 1040964_._3_._peg_._994 or 1040964_._3_._peg_._993

25. H2Ot5 (rxn05319_c)
   H2O [cytosol] => H2O [extracellular]

26. oligopeptide-transporting ATPase (rxn05539_c), EC 3.6.3.23, 3.A.1.5.-
   H2O [cytosol] + ATP [cytosol] + Cys-Gly [extracellular] => ADP [cytosol] + Phosphate [cytosol] + H+ [cytosol] + Cys-Gly [cytosol]
   Genes: (1040964_._3_._peg_._1310 or 1040964_._3_._peg_._947) or (1040964_._3_._peg_._1312 or 1040964_._3_._peg_._949) or (1040964_._3_._peg_._1311 or 1040964_._3_._peg_._946) or (1040964_._3_._peg_._1314 or 1040964_._3_._peg_._1326 or 1040964_._3_._peg_._1657 or 1040964_._3_._peg_._1659 or 1040964_._3_._peg_._177 or 1040964_._3_._peg_._786 or 1040964_._3_._peg_._95 or 1040964_._3_._peg_._950)

27. Ammonia transport via diffusion (rxn05466_c)
   NH3 [extracellular] <=> NH3 [cytosol]
   Genes: 1040964_._3_._peg_._19 or 1040964_._3_._peg_._808

28. iron (II) transport via ABC system (rxn05555_c)
   H2O [cytosol] + ATP [cytosol] + Fe2+ [extracellular] => ADP [cytosol] + Phosphate [cytosol] + H+ [cytosol] + Fe2+ [cytosol]
   Genes: 1040964_._3_._peg_._16

29. oligopeptide-transporting ATPase (rxn05535_c), EC 3.6.3.23, 3.A.1.5.-
   H2O [cytosol] + ATP [cytosol] + Gly-Met [extracellular] => ADP [cytosol] + Phosphate [cytosol] + H+ [cytosol] + Gly-Met [cytosol]
   Genes: (1040964_._3_._peg_._1310 or 1040964_._3_._peg_._947) or (1040964_._3_._peg_._1312 or 1040964_._3_._peg_._949) or (1040964_._3_._peg_._1311 or 1040964_._3_._peg_._946) or (1040964_._3_._peg_._1314 or 1040964_._3_._peg_._1326 or 1040964_._3_._peg_._1657 or 1040964_._3_._peg_._1659 or 1040964_._3_._peg_._177 or 1040964_._3_._peg_._786 or 1040964_._3_._peg_._95 or 1040964_._3_._peg_._950)

30. phosphate-transporting ATPase (rxn05145_c), EC 3.6.3.27, 3.A.1.7.-, 7.3.2.1
   H2O [cytosol] + ATP [cytosol] + Phosphate [extracellular] <=> ADP [cytosol] + 2 Phosphate [cytosol] + H+ [cytosol]
   Genes: (1040964_._3_._peg_._1175 or 1040964_._3_._peg_._1573 or 1040964_._3_._peg_._2149) and (1040964_._3_._peg_._1176 or 1040964_._3_._peg_._2148) and (1040964_._3_._peg_._1177 or 1040964_._3_._peg_._2147) and (1040964_._3_._peg_._1178 or 1040964_._3_._peg_._1179 or 1040964_._3_._peg_._2145 or 1040964_._3_._peg_._2146)

31. nonpolar-amino-acid-transporting ATPase (rxn05219_c), EC 3.6.3.22
   H2O [cytosol] + ATP [cytosol] + L-Methionine [extracellular] => ADP [cytosol] + Phosphate [cytosol] + L-Methionine [cytosol] + H+ [cytosol]
   Genes: (1040964_._3_._peg_._1055 or 1040964_._3_._peg_._989) and (1040964_._3_._peg_._1056 or 1040964_._3_._peg_._987)

32. zinc transport via ABC system (rxn05150_c), EC 3.A.1.15.-, 7.2.2.s
   H2O [cytosol] + ATP [cytosol] + Zn2+ [extracellular] => ADP [cytosol] + Phosphate [cytosol] + Zn2+ [cytosol] + H+ [cytosol]
   Genes: 1040964_._3_._peg_._761

33. oligopeptide-transporting ATPase (rxn05533_c), EC 3.6.3.23, 3.A.1.5.-
   H2O [cytosol] + ATP [cytosol] + ala-L-asp-L [extracellular] => ADP [cytosol] + Phosphate [cytosol] + H+ [cytosol] + ala-L-asp-L [cytosol]
   Genes: (1040964_._3_._peg_._1310 or 1040964_._3_._peg_._947) or (1040964_._3_._peg_._1312 or 1040964_._3_._peg_._949) or (1040964_._3_._peg_._1311 or 1040964_._3_._peg_._946) or (1040964_._3_._peg_._1314 or 1040964_._3_._peg_._1326 or 1040964_._3_._peg_._1657 or 1040964_._3_._peg_._1659 or 1040964_._3_._peg_._177 or 1040964_._3_._peg_._786 or 1040964_._3_._peg_._95 or 1040964_._3_._peg_._950)

34. Gly-Phe ABC transporters (rxn12850_c), EC 3.A.1.5.-
   H2O [cytosol] + ATP [cytosol] + Gly-Phe [extracellular] => ADP [cytosol] + Phosphate [cytosol] + H+ [cytosol] + Gly-Phe [cytosol]
   Genes: (1040964_._3_._peg_._1310 or 1040964_._3_._peg_._947) or (1040964_._3_._peg_._1312 or 1040964_._3_._peg_._949) or (1040964_._3_._peg_._1311 or 1040964_._3_._peg_._946) or (1040964_._3_._peg_._1314 or 1040964_._3_._peg_._1326 or 1040964_._3_._peg_._1657 or 1040964_._3_._peg_._1659 or 1040964_._3_._peg_._177 or 1040964_._3_._peg_._786 or 1040964_._3_._peg_._95 or 1040964_._3_._peg_._950)

35. D-serine transport via proton symport (rxn05649_c), EC 2.A.3.1.-
   H+ [extracellular] + D-Serine [extracellular] <=> H+ [cytosol] + D-Serine [cytosol]
   Genes: 1040964_._3_._peg_._1020 or 1040964_._3_._peg_._1235 or 1040964_._3_._peg_._718 or 1040964_._3_._peg_._80

36. SERt2 (rxn05307_c), EC 2.A.42.-.-
   L-Serine [extracellular] + H+ [extracellular] <=> L-Serine [cytosol] + H+ [cytosol]
   Genes: 1040964_._3_._peg_._1020 or 1040964_._3_._peg_._1235 or 1040964_._3_._peg_._718 or 1040964_._3_._peg_._80

37. D-methionine transport via ABC system (rxn05183_c), EC 7.4.2.j
   H2O [cytosol] + ATP [cytosol] + D-Methionine [extracellular] => ADP [cytosol] + Phosphate [cytosol] + H+ [cytosol] + D-Methionine [cytosol]
   Genes: (1040964_._3_._peg_._1055 or 1040964_._3_._peg_._989) and (1040964_._3_._peg_._1056 or 1040964_._3_._peg_._987)

38. Gly-Cys ABC transporters (rxn12848_c), EC 3.A.1.5.-
   H2O [cytosol] + ATP [cytosol] + Gly-Cys [extracellular] => ADP [cytosol] + Phosphate [cytosol] + H+ [cytosol] + Gly-Cys [cytosol]
   Genes: (1040964_._3_._peg_._1310 or 1040964_._3_._peg_._947) or (1040964_._3_._peg_._1312 or 1040964_._3_._peg_._949) or (1040964_._3_._peg_._1311 or 1040964_._3_._peg_._946) or (1040964_._3_._peg_._1314 or 1040964_._3_._peg_._1326 or 1040964_._3_._peg_._1657 or 1040964_._3_._peg_._1659 or 1040964_._3_._peg_._177 or 1040964_._3_._peg_._786 or 1040964_._3_._peg_._95 or 1040964_._3_._peg_._950)

39. Xanthine ion-coupled transport (rxn05202_c), EC 2.A.40.-.-
   H+ [extracellular] + XAN [extracellular] <=> H+ [cytosol] + XAN [cytosol]
   Genes: 1040964_._3_._peg_._1917

40. oligopeptide-transporting ATPase (rxn05547_c), EC 3.6.3.23, 3.A.1.5.-
   H2O [cytosol] + ATP [cytosol] + Gly-Gln [extracellular] => ADP [cytosol] + Phosphate [cytosol] + H+ [cytosol] + Gly-Gln [cytosol]
   Genes: (1040964_._3_._peg_._1310 or 1040964_._3_._peg_._947) or (1040964_._3_._peg_._1312 or 1040964_._3_._peg_._949) or (1040964_._3_._peg_._1311 or 1040964_._3_._peg_._946) or (1040964_._3_._peg_._1314 or 1040964_._3_._peg_._1326 or 1040964_._3_._peg_._1657 or 1040964_._3_._peg_._1659 or 1040964_._3_._peg_._177 or 1040964_._3_._peg_._786 or 1040964_._3_._peg_._95 or 1040964_._3_._peg_._950)

41. allantoin transport in via proton symport (rxn05682_c)
   H+ [extracellular] + Allantoin [extracellular] <=> H+ [cytosol] + Allantoin [cytosol]
   Genes: 1040964_._3_._peg_._1499

42. riboflavin transport in via proton symport (rxn05645_c)
   H+ [extracellular] + Riboflavin [extracellular] <=> H+ [cytosol] + Riboflavin [cytosol]
   Genes: 1040964_._3_._peg_._455

43. D-alanine transport via proton symport (rxn05494_c), EC 2.A.3.1.-
   H+ [extracellular] + D-Alanine [extracellular] <=> H+ [cytosol] + D-Alanine [cytosol]
   Genes: (1040964_._3_._peg_._1020 or 1040964_._3_._peg_._1235 or 1040964_._3_._peg_._718 or 1040964_._3_._peg_._80) or (1040964_._3_._peg_._1020 or 1040964_._3_._peg_._1235 or 1040964_._3_._peg_._718 or 1040964_._3_._peg_._80)

44. cytosine transport in via proton symport (rxn05527_c)
   H+ [extracellular] + Cytosine [extracellular] <=> H+ [cytosol] + Cytosine [cytosol]
   Genes: 1040964_._3_._peg_._1499

45. Mg2+-importing ATPase (rxn10571_c), EC 3.6.3.2, 7.2.2.m
   H2O [cytosol] + ATP [cytosol] + Mg [extracellular] => ADP [cytosol] + Phosphate [cytosol] + H+ [cytosol] + Mg [cytosol]

46. Thiamine transporter (rxn09657_c)
   H+ [extracellular] + Thiamin [extracellular] <=> H+ [cytosol] + Thiamin [cytosol]
   Genes: 1040964_._3_._peg_._1499

47. L-lysine reversible transport via proton symport (rxn09674_c)
   L-Lysine [extracellular] + H+ [extracellular] <=> L-Lysine [cytosol] + H+ [cytosol]
   Genes: 1040964_._3_._peg_._1248

48. Gly-Try ABC transporters (rxn12851_c), EC 3.A.1.5.-
   H2O [cytosol] + ATP [cytosol] + Gly-Tyr [extracellular] => ADP [cytosol] + Phosphate [cytosol] + H+ [cytosol] + Gly-Tyr [cytosol]
   Genes: (1040964_._3_._peg_._1310 or 1040964_._3_._peg_._947) or (1040964_._3_._peg_._1312 or 1040964_._3_._peg_._949) or (1040964_._3_._peg_._1311 or 1040964_._3_._peg_._946) or (1040964_._3_._peg_._1314 or 1040964_._3_._peg_._1326 or 1040964_._3_._peg_._1657 or 1040964_._3_._peg_._1659 or 1040964_._3_._peg_._177 or 1040964_._3_._peg_._786 or 1040964_._3_._peg_._95 or 1040964_._3_._peg_._950)

49. ATP phosphohydrolase (ferric-ion-transporting) (rxn05195_c), EC 3.6.3.30, 7.2.2.e
   H2O [cytosol] + ATP [cytosol] + fe3 [extracellular] => ADP [cytosol] + Phosphate [cytosol] + H+ [cytosol] + fe3 [cytosol]

50. Proton sodium antiport (rxn05209_c)
   H+ [cytosol] + Na+ [extracellular] <=> H+ [extracellular] + Na+ [cytosol]
   Genes: 1040964_._3_._peg_._1323

51. manganese transport in via proton symport (rxn05618_c), EC 2.A.55.-.-
   Mn2+ [extracellular] + H+ [extracellular] => Mn2+ [cytosol] + H+ [cytosol]
   Genes: 1040964_._3_._peg_._454

52. L-methionine S-oxide transport via ABC system (rxn05613_c)
   H2O [cytosol] + ATP [cytosol] + L-Methionine S-oxide [extracellular] => ADP [cytosol] + Phosphate [cytosol] + H+ [cytosol] + L-Methionine S-oxide [cytosol]
   Genes: (1040964_._3_._peg_._1055 or 1040964_._3_._peg_._989) and (1040964_._3_._peg_._1056 or 1040964_._3_._peg_._987)

53. Mercury (Hg+2) ABC transporter (rxn10343_c)
   H2O [cytosol] + ATP [cytosol] + Hg2+ [cytosol] => ADP [cytosol] + Phosphate [cytosol] + H+ [cytosol] + Hg2+ [extracellular]
   Genes: 1040964_._3_._peg_._1366 or 1040964_._3_._peg_._1625 or 1040964_._3_._peg_._1933

54. oligopeptide-transporting ATPase (rxn05544_c), EC 3.6.3.23, 3.A.1.5.-
   H2O [cytosol] + ATP [cytosol] + Ala-Leu [extracellular] => ADP [cytosol] + Phosphate [cytosol] + H+ [cytosol] + Ala-Leu [cytosol]
   Genes: (1040964_._3_._peg_._1310 or 1040964_._3_._peg_._947) or (1040964_._3_._peg_._1312 or 1040964_._3_._peg_._949) or (1040964_._3_._peg_._1311 or 1040964_._3_._peg_._946) or (1040964_._3_._peg_._1314 or 1040964_._3_._peg_._1326 or 1040964_._3_._peg_._1657 or 1040964_._3_._peg_._1659 or 1040964_._3_._peg_._177 or 1040964_._3_._peg_._786 or 1040964_._3_._peg_._95 or 1040964_._3_._peg_._950)

55. oligopeptide-transporting ATPase (rxn05537_c), EC 3.6.3.23
   H2O [cytosol] + ATP [cytosol] + gly-asp-L [extracellular] => ADP [cytosol] + Phosphate [cytosol] + H+ [cytosol] + gly-asp-L [cytosol]
   Genes: (1040964_._3_._peg_._1310 or 1040964_._3_._peg_._947) or (1040964_._3_._peg_._1312 or 1040964_._3_._peg_._949) or (1040964_._3_._peg_._1311 or 1040964_._3_._peg_._946) or (1040964_._3_._peg_._1314 or 1040964_._3_._peg_._1326 or 1040964_._3_._peg_._1657 or 1040964_._3_._peg_._1659 or 1040964_._3_._peg_._177 or 1040964_._3_._peg_._786 or 1040964_._3_._peg_._95 or 1040964_._3_._peg_._950)

56. Hypoxanthine ion-coupled transport (rxn05201_c)
   H+ [extracellular] + HYXN [extracellular] <=> H+ [cytosol] + HYXN [cytosol]
   Genes: 1040964_._3_._peg_._1492

57. Dipeptide transport via ABC system (gly-pro-L) (rxn05538_c), EC 3.A.1.5.-
   H2O [cytosol] + ATP [cytosol] + gly-pro-L [extracellular] => ADP [cytosol] + Phosphate [cytosol] + H+ [cytosol] + gly-pro-L [cytosol]
   Genes: (1040964_._3_._peg_._1310 or 1040964_._3_._peg_._947) or (1040964_._3_._peg_._1312 or 1040964_._3_._peg_._949) or (1040964_._3_._peg_._1311 or 1040964_._3_._peg_._946) or (1040964_._3_._peg_._1314 or 1040964_._3_._peg_._1326 or 1040964_._3_._peg_._1657 or 1040964_._3_._peg_._1659 or 1040964_._3_._peg_._177 or 1040964_._3_._peg_._786 or 1040964_._3_._peg_._95 or 1040964_._3_._peg_._950)

58. Gly-Leu ABC transporters (rxn12849_c), EC 3.A.1.5.-
   H2O [cytosol] + ATP [cytosol] + Gly-Leu [extracellular] => ADP [cytosol] + Phosphate [cytosol] + H+ [cytosol] + Gly-Leu [cytosol]
   Genes: (1040964_._3_._peg_._1310 or 1040964_._3_._peg_._947) or (1040964_._3_._peg_._1312 or 1040964_._3_._peg_._949) or (1040964_._3_._peg_._1311 or 1040964_._3_._peg_._946) or (1040964_._3_._peg_._1314 or 1040964_._3_._peg_._1326 or 1040964_._3_._peg_._1657 or 1040964_._3_._peg_._1659 or 1040964_._3_._peg_._177 or 1040964_._3_._peg_._786 or 1040964_._3_._peg_._95 or 1040964_._3_._peg_._950)

59. Biotin ABC transporter (rxn05223_c)
   H2O [cytosol] + ATP [cytosol] + BIOT [extracellular] => ADP [cytosol] + Phosphate [cytosol] + H+ [cytosol] + BIOT [cytosol]
   Genes: 1040964_._3_._peg_._1804

60. O2 transport via diffusion (rxn05468_c)
   O2 [extracellular] <=> O2 [cytosol]

61. Dipeptide transport via ABC system (gly-glu) (rxn05534_c)
   H2O [cytosol] + ATP [cytosol] + gly-glu-L [extracellular] => ADP [cytosol] + Phosphate [cytosol] + H+ [cytosol] + gly-glu-L [cytosol]
   Genes: (1040964_._3_._peg_._1310 or 1040964_._3_._peg_._947) or (1040964_._3_._peg_._1312 or 1040964_._3_._peg_._949) or (1040964_._3_._peg_._1311 or 1040964_._3_._peg_._946) or (1040964_._3_._peg_._1314 or 1040964_._3_._peg_._1326 or 1040964_._3_._peg_._1657 or 1040964_._3_._peg_._1659 or 1040964_._3_._peg_._177 or 1040964_._3_._peg_._786 or 1040964_._3_._peg_._95 or 1040964_._3_._peg_._950)

62. oligopeptide-transporting ATPase (rxn05540_c), EC 3.6.3.23, 3.A.1.5.-
   H2O [cytosol] + ATP [cytosol] + Ala-Gln [extracellular] => ADP [cytosol] + Phosphate [cytosol] + H+ [cytosol] + Ala-Gln [cytosol]
   Genes: (1040964_._3_._peg_._1310 or 1040964_._3_._peg_._947) or (1040964_._3_._peg_._1312 or 1040964_._3_._peg_._949) or (1040964_._3_._peg_._1311 or 1040964_._3_._peg_._946) or (1040964_._3_._peg_._1314 or 1040964_._3_._peg_._1326 or 1040964_._3_._peg_._1657 or 1040964_._3_._peg_._1659 or 1040964_._3_._peg_._177 or 1040964_._3_._peg_._786 or 1040964_._3_._peg_._95 or 1040964_._3_._peg_._950)

63. Uracil permease (rxn05197_c), EC 2.A.40.-.-
   H+ [extracellular] + Uracil [extracellular] <=> H+ [cytosol] + Uracil [cytosol]
   Genes: 1040964_._3_._peg_._1499

64. Dipeptide transport via ABC system (met-ala) (rxn05536_c), EC 3.A.1.5.-
   H2O [cytosol] + ATP [cytosol] + met-L-ala-L [extracellular] => ADP [cytosol] + Phosphate [cytosol] + H+ [cytosol] + met-L-ala-L [cytosol]
   Genes: (1040964_._3_._peg_._1310 or 1040964_._3_._peg_._947) or (1040964_._3_._peg_._1312 or 1040964_._3_._peg_._949) or (1040964_._3_._peg_._1311 or 1040964_._3_._peg_._946) or (1040964_._3_._peg_._1314 or 1040964_._3_._peg_._1326 or 1040964_._3_._peg_._1657 or 1040964_._3_._peg_._1659 or 1040964_._3_._peg_._177 or 1040964_._3_._peg_._786 or 1040964_._3_._peg_._95 or 1040964_._3_._peg_._950)

65. Dipeptide transport via ABC system (gly-asn) (rxn05546_c), EC 3.A.1.5.-
   H2O [cytosol] + ATP [cytosol] + gly-asn-L [extracellular] => ADP [cytosol] + Phosphate [cytosol] + H+ [cytosol] + gly-asn-L [cytosol]
   Genes: (1040964_._3_._peg_._1310 or 1040964_._3_._peg_._947) or (1040964_._3_._peg_._1312 or 1040964_._3_._peg_._949) or (1040964_._3_._peg_._1311 or 1040964_._3_._peg_._946) or (1040964_._3_._peg_._1314 or 1040964_._3_._peg_._1326 or 1040964_._3_._peg_._1657 or 1040964_._3_._peg_._1659 or 1040964_._3_._peg_._177 or 1040964_._3_._peg_._786 or 1040964_._3_._peg_._95 or 1040964_._3_._peg_._950)

66. Potassium uptake (rxn05206_c), EC 1.A.1.-.-
   K+ [extracellular] <=> K+ [cytosol]
   Genes: 1040964_._3_._peg_._1212

67. oligopeptide-transporting ATPase (rxn05543_c), EC 3.6.3.23, 3.A.1.5.-
   H2O [cytosol] + ATP [cytosol] + Ala-His [extracellular] => ADP [cytosol] + Phosphate [cytosol] + H+ [cytosol] + Ala-His [cytosol]
   Genes: (1040964_._3_._peg_._1310 or 1040964_._3_._peg_._947) or (1040964_._3_._peg_._1312 or 1040964_._3_._peg_._949) or (1040964_._3_._peg_._1311 or 1040964_._3_._peg_._946) or (1040964_._3_._peg_._1314 or 1040964_._3_._peg_._1326 or 1040964_._3_._peg_._1657 or 1040964_._3_._peg_._1659 or 1040964_._3_._peg_._177 or 1040964_._3_._peg_._786 or 1040964_._3_._peg_._95 or 1040964_._3_._peg_._950)

68. thiamine transport via ABC system (rxn05177_c), EC 7.6.2.p
   H2O [cytosol] + ATP [cytosol] + Thiamin [extracellular] => ADP [cytosol] + Phosphate [cytosol] + H+ [cytosol] + Thiamin [cytosol]
   Genes: 1040964_._3_._peg_._968 and 1040964_._3_._peg_._969

69. CO2 transporter via diffusion (rxn05467_c)
   CO2 [extracellular] <=> CO2 [cytosol]

70. Pantothenate sodium symporter (rxn10180_c)
   PAN [extracellular] + Na+ [extracellular] => PAN [cytosol] + Na+ [cytosol]

71. L-valine transport in via proton symport (rxn05669_c)
   H+ [extracellular] + L-Valine [extracellular] => H+ [cytosol] + L-Valine [cytosol]

72. sulfate transport in via proton symport (rxn05651_c), EC 2.A.53.-.-
   Sulfate [extracellular] + H+ [extracellular] => Sulfate [cytosol] + H+ [cytosol]

73. Octadecanoate transport via proton symport (rxn10161_c)
   H+ [extracellular] + ocdca [extracellular] => H+ [cytosol] + ocdca [cytosol]

74. folate transport via proton simport (rxn05255_c)
   H+ [extracellular] + Folate [extracellular] => H+ [cytosol] + Folate [cytosol]

75. chlorideion transport out via diffusion (rxn10473_c)
   Cl- [extracellular] => Cl- [cytosol]

76. NADH dehydrogenase (demethylmenaquinone-8 & 2.8 protons) (rxn10124_c), EC 1.6.5.3
   NAD [cytosol] + 2.8 H+ [extracellular] + 2-Demethylmenaquinol 8 [cytosol] => NADH [cytosol] + 3.8 H+ [cytosol] + 2-Demethylmenaquinone 8 [cytosol]

77. Branched chain amino acid:H+ symporter (Isoleucine) (rxn05244_c)
   H+ [extracellular] + L-Isoleucine [extracellular] => H+ [cytosol] + L-Isoleucine [cytosol]

78. Heme transport via ABC system (rxn05148_c)
   H2O [cytosol] + ATP [cytosol] + Heme [extracellular] => ADP [cytosol] + Phosphate [cytosol] + Heme [cytosol] + H+ [cytosol]

79. Menaquinone transport (rxn12664_c)
   Menaquinone 7 [extracellular] => Menaquinone 7 [cytosol]

80. ATP-dependent permease AUS1 (rxn12860_c)
   Lanosterol [extracellular] => Lanosterol [cytosol]

81. spermidine transport via ABC system (rxn05175_c), EC 3.6.3.31
   H2O [cytosol] + ATP [cytosol] + Spermidine [extracellular] => ADP [cytosol] + Phosphate [cytosol] + H+ [cytosol] + Spermidine [cytosol]

82. calcium transport in/out via proton antiporter (rxn05514_c), EC 2.A.19.-.-
   Ca2+ [extracellular] + H+ [cytosol] => Ca2+ [cytosol] + H+ [extracellular]

83. cobalt transport in/out via permease (no H+) (rxn10474_c)
   Co2+ [extracellular] => Co2+ [cytosol]

84. Copper transport via ABC system (rxn10481_c)
   H2O [cytosol] + ATP [cytosol] + Cu2+ [extracellular] => ADP [cytosol] + Phosphate [cytosol] + Cu2+ [cytosol] + H+ [cytosol]
   Genes: 1040964_._3_._peg_._1366 or 1040964_._3_._peg_._1625 or 1040964_._3_._peg_._1933

85. Copper-transporting ATPase (rxn05528_c), EC 3.6.3.-, 3.6.3.4, 3.A.3.-.-
   H2O [cytosol] + ATP [cytosol] + Cu2+ [cytosol] => ADP [cytosol] + Phosphate [cytosol] + Cu2+ [extracellular] + H+ [cytosol]
   Genes: 1040964_._3_._peg_._1366 or 1040964_._3_._peg_._1625 or 1040964_._3_._peg_._1933

Genes: 1040964_._3_._peg_._809, 1040964_._3_._peg_._1055, 1040964_._3_._peg_._989, 1040964_._3_._peg_._1056, 1040964_._3_._peg_._987, 1040964_._3_._peg_._1366, 1040964_._3_._peg_._1625, 1040964_._3_._peg_._1933, 1040964_._3_._peg_._1020, 1040964_._3_._peg_._1235, 1040964_._3_._peg_._718, 1040964_._3_._peg_._80, 1040964_._3_._peg_._1310, 1040964_._3_._peg_._947, 1040964_._3_._peg_._1312, 1040964_._3_._peg_._949, 1040964_._3_._peg_._1311, 1040964_._3_._peg_._946, 1040964_._3_._peg_._1314, 1040964_._3_._peg_._1326, 1040964_._3_._peg_._1657, 1040964_._3_._peg_._1659, 1040964_._3_._peg_._177, 1040964_._3_._peg_._786, 1040964_._3_._peg_._95, 1040964_._3_._peg_._950, 1040964_._3_._peg_._1674, 1040964_._3_._peg_._727, 1040964_._3_._peg_._1426, 1040964_._3_._peg_._994, 1040964_._3_._peg_._993, 1040964_._3_._peg_._19, 1040964_._3_._peg_._808, 1040964_._3_._peg_._16, 1040964_._3_._peg_._728, 1040964_._3_._peg_._1175, 1040964_._3_._peg_._1573, 1040964_._3_._peg_._2149, 1040964_._3_._peg_._1176, 1040964_._3_._peg_._2148, 1040964_._3_._peg_._1177, 1040964_._3_._peg_._2147, 1040964_._3_._peg_._1178, 1040964_._3_._peg_._1179, 1040964_._3_._peg_._2145, 1040964_._3_._peg_._2146, 1040964_._3_._peg_._761, 1040964_._3_._peg_._734, 1040964_._3_._peg_._792, 1040964_._3_._peg_._791, 1040964_._3_._peg_._1917, 1040964_._3_._peg_._1499, 1040964_._3_._peg_._455, 1040964_._3_._peg_._41, 1040964_._3_._peg_._1665, 1040964_._3_._peg_._1661, 1040964_._3_._peg_._1662, 1040964_._3_._peg_._1663, 1040964_._3_._peg_._1832, 1040964_._3_._peg_._1664, 1040964_._3_._peg_._1248, 1040964_._3_._peg_._1323, 1040964_._3_._peg_._454, 1040964_._3_._peg_._1492, 1040964_._3_._peg_._1804, 1040964_._3_._peg_._1212, 1040964_._3_._peg_._968, 1040964_._3_._peg_._969, 1040964_._3_._peg_._1276, 1040964_._3_._peg_._1557, 1040964_._3_._peg_._1278, 1040964_._3_._peg_._1983, 1040964_._3_._peg_._923, 1040964_._3_._peg_._929, 1040964_._3_._peg_._1277, 1040964_._3_._peg_._1556